AGORA2 Helicobacter pylori Rif1: CoA synthesis
Organism: Helicobacter pylori Rif1
11 reactions and 10 genes.
Reactions are grouped by the subsystem they have in other AGORA2 strains.

reaction | equation | compartment | EC | gene rule | PMID
ACPS1: acyl-carrier protein synthase | apoprotein + CoA -> acyl carrier protein + H+ + adenosine 3,5-bismonophosphate(4-) | cytoplasm | 2.7.8.7 | C695_RS04110 | -
MOHMT: 3-methyl-2-oxobutanoate hydroxymethyltransferase | 3-methyl-2-oxobutanoate + H2O + 5,10-Methylenetetrahydrofolate -> 2-Dehydropantoate + 5,6,7,8-Tetrahydrofolate | cytoplasm | 2.1.2.11 | 1234365.3.1110.peg | -
DPRr: 2 dehydropantoate 2 reductase | 2-Dehydropantoate + H+ + NADPH <-> NADP+ + (R)-Pantoate | cytoplasm | 1.1.1.169 | C695_RS01695 or WP_001207734.1 | -
PANTS: pantothenate synthase | beta-alanine + ATP + (R)-Pantoate -> AMP + H+ + (R)-Pantothenate + Diphosphate | cytoplasm | 6.3.2.1 | 1234365.3.6.peg | -
PNTK: Pantothenate Kinase | ATP + (R)-Pantothenate -> D-4-Phosphopantothenate + ADP + H+ | cytoplasm | 2.7.1.33 | 1234365.3.895_9.peg | -
PPNCL3: Phosphopantothenate-Cysteine Ligase | D-4-Phosphopantothenate + ATP + L-cysteine -> N-((R)-4-Phosphopantothenoyl)-L-cysteine + AMP + H+ + Diphosphate | cytoplasm | 6.3.2.-, 6.3.2.5 | C695_RS04280 | -
PPCDC: Phosphopantothenoylcysteine Decarboxylase | N-((R)-4-Phosphopantothenoyl)-L-cysteine + H+ -> CO2 + Pantetheine 4-phosphate | cytoplasm | 4.1.1.36 | 1234365.3.875.peg | -
PTPAT: Phosphopantetheine Adenylyltransferase (Ec 2.7.7.3) | ATP + H+ + Pantetheine 4-phosphate -> Dephospho-CoA + Diphosphate | cytoplasm | - | 1234365.3.1560_15.peg | -
DPCOAK: Dephospho Coenzyme A Kinase | ATP + Dephospho-CoA -> ADP + CoA + H+ | cytoplasm | 2.7.1.24 | 1234365.3.866_12.peg | -
r0578: ATP:Pantothenate 4-Phosphotransferase | ATP + pantetheine <-> ADP + H+ + Pantetheine 4-phosphate | cytoplasm | 2.7.1.33 | 1234365.3.895_9.peg | -
r0671: (R)-4-Phosphopantothenate:L-Cysteine Ligase Ec:6.3.2.5 | D-4-Phosphopantothenate + CTP + L-cysteine -> N-((R)-4-Phosphopantothenoyl)-L-cysteine + CMP + H+ + Diphosphate | cytoplasm | 6.3.2.5 | 1234365.3.875.peg | -